Vitamin B6 metabolism in Klebsiella pneumoniae subsp pneumoniae KPNIH17
Subsystem of AGORA2 Klebsiella pneumoniae subsp pneumoniae KPNIH17, a genome-scale metabolic model of Klebsiella pneumoniae subsp pneumoniae KPNIH17, version 2.01. It holds 15 reactions and 28 genes.
Reactions are grouped by the subsystem they have in other AGORA2 strains.

reaction | equation | compartment | EC | gene rule | PMID
E4PD: Erythrose 4-phosphate dehydrogenase | D-Erythrose 4-phosphate + Water + Nicotinamide adenine dinucleotide <=> 4-Phospho-D-erythronate + 2 proton + Nicotinamide adenine dinucleotide - reduced | cytoplasm | 1.2.1.72 | KPNIH17_RS03090 or KPNIH17_RS15010 or KPNIH17_RS14630 or KPNIH17_RS18185 | -
PERD: Erythronate 4-phosphate (4per) dehydrogenase | 4-Phospho-D-erythronate + Nicotinamide adenine dinucleotide <=> proton + Nicotinamide adenine dinucleotide - reduced + 2-Oxo-3-hydroxy-4-phosphobutanoate | cytoplasm | 1.1.1.290 | 1128951.3.1289_4.peg or 1128951.3.1418_4.peg or 1128951.3.226_3.peg or 1128951.3.582_4.peg or 1128951.3.583_4.peg | -
OHPBAT: O-Phospho-4-hydroxy-L-threonine:2-oxoglutarate aminotransferase | L-glutamate + 2-Oxo-3-hydroxy-4-phosphobutanoate <=> 2-Oxoglutarate + O-Phospho-4-hydroxy-L-threonine | cytoplasm | 2.6.1.52 | 1128951.3.3493.peg | -
4HTHRS: 4-Hydroxy-L-threonine synthase | Water + O-Phospho-4-hydroxy-L-threonine => 4-Hydroxy-L-threonine + hydrogenphosphate | cytoplasm | 4.2.3.1 | WP_002887863.1 or KPNIH17_RS19085 | -
PHTHRDH: NAD-dependent threonine 4-phosphate dehydrogenase | Nicotinamide adenine dinucleotide + O-Phospho-4-hydroxy-L-threonine <=> 2-Amino-3-oxo-4-phosphonooxybutyrate + proton + Nicotinamide adenine dinucleotide - reduced | cytoplasm | 1.1.1.262 | 1128951.3.1768_6.peg or 1128951.3.2737_7.peg | -
AMOPBHL: 4-hydroxythreonine-4-phosphate dehydrogenase | 2-Amino-3-oxo-4-phosphonooxybutyrate + proton => 3-Amino-2-oxopropyl phosphate + Carbon dioxide | cytoplasm | 1.1.1.262 | WP_004151623.1 or KPNIH17_RS18860 or KPNIH17_RS14210 | -
PDX5PSYN: pyridoxine 5-phosphate synthase | 3-Amino-2-oxopropyl phosphate + 1-deoxy-D-xylulose 5-phosphate => 2 Water + proton + Pyridoxine 5-phosphate + hydrogenphosphate | cytoplasm | 2.6.99.2 | 1128951.3.4318.peg | -
PDX5PO: Pyridoxine 5-Phosphate Oxidase | O2 + Pyridoxine 5-phosphate => Hydrogen peroxide + Pyridoxal 5-phosphate | cytoplasm | 1.4.3.5 | 1128951.3.3210.peg | -
PYDXPP: Pyridoxal 5-Phosphate Phosphatase | Water + Pyridoxal 5-phosphate => hydrogenphosphate + Pyridoxal | cytoplasm | 3.1.3.74 | 1128951.3.453_16.peg | -
PYDXK: Pyridoxal Kinase | ATP + Pyridoxal => ADP + proton + Pyridoxal 5-phosphate | cytoplasm | 2.7.1.35 | 1128951.3.278_11.peg or 1128951.3.3208_11.peg | -
PDX5PO2: pyridoxine 5-phosphate oxidase (anaerboic | Nicotinamide adenine dinucleotide + Pyridoxine 5-phosphate => proton + Nicotinamide adenine dinucleotide - reduced + Pyridoxal 5-phosphate | cytoplasm | 1.4.3.5 | - | -
POTOR: 4-(phosphonooxy)threonine:NAD oxidoreductase | Nicotinamide adenine dinucleotide + O-Phospho-4-hydroxy-L-threonine <=> 3-Amino-2-oxopropyl phosphate + Carbon dioxide + Nicotinamide adenine dinucleotide - reduced | cytoplasm | - | KPNIH17_RS14210 or WP_004151623.1 or KPNIH17_RS18860 | -
PYDAMK: Pyridoxamine Kinase | ATP + Pyridoxamine => ADP + proton + Pyridoxamine 5-phosphate | cytoplasm | 2.7.1.35 | WP_002907739.1 or KPNIH17_RS11950 or KPNIH17_RS26250 or KPNIH17_RS19090 or WP_002887853.1 | -
PYAM5POr: Pyridoxamine 5-Phosphate Oxidase | Water + O2 + Pyridoxamine 5-phosphate => Hydrogen peroxide + Ammonium + Pyridoxal 5-phosphate | cytoplasm | 1.4.3.5 | KPNIH17_RS11940 | -
PYDXNK: Pyridoxine Kinase | ATP + Pyridoxine => ADP + proton + Pyridoxine 5-phosphate | cytoplasm | 2.7.1.35 | KPNIH17_RS26250 or WP_002907739.1 or KPNIH17_RS11950 or WP_002887853.1 or KPNIH17_RS19090 | -

Genes: WP_002887863.1, KPNIH17_RS19085, WP_004151623.1, KPNIH17_RS18860, KPNIH17_RS14210, KPNIH17_RS03090, KPNIH17_RS15010, KPNIH17_RS14630, KPNIH17_RS18185, 1128951.3.3493.peg, 1128951.3.3210.peg, 1128951.3.4318.peg, 1128951.3.1289_4.peg, 1128951.3.1418_4.peg, 1128951.3.226_3.peg, 1128951.3.582_4.peg, 1128951.3.583_4.peg, 1128951.3.1768_6.peg, 1128951.3.2737_7.peg, KPNIH17_RS11940, WP_002907739.1, KPNIH17_RS11950, KPNIH17_RS26250, KPNIH17_RS19090, WP_002887853.1, 1128951.3.278_11.peg, 1128951.3.3208_11.peg, 1128951.3.453_16.peg